S58_minglc_871_04-11-2021 (andreas-wagner-uzh/community-assembly-2022): Citrate cycle (TCA cycle)
Organism: an organism or community that the file does not name
3 reactions.
The model file names no subsystems; reactions are grouped by the subsystem or pathway that their identifiers have in BiGG, VMH, KEGG or MetaCyc, so a group may be only a fragment of its pathway.

1. Isocitrate:NADP+ oxidoreductase (decarboxylating)
   NADP + icit <=> NADPH + H+ + Oxalosuccinate  (cytosol)

2. Oxalosuccinate:NADP+ oxidoreductase (decarboxylating)
   Oxalosuccinate <=> CO2 + 2-Oxoglutarate  (cytosol)

3. Isocitrate:NAD+ oxidoreductase (decarboxylating)
   NAD + icit <=> NADH + CO2 + 2-Oxoglutarate + H+  (cytosol)